One subsystem of bacIII-FNE-F8_SEED_model (celawson87/reverseEcology), a genome-scale metabolic model of an organism or community that the file does not name: 4 reactions and 5 genes.
The model file names no subsystems; reactions are grouped by the subsystem or pathway that their identifiers have in BiGG, VMH, KEGG or MetaCyc, so a group may be only a fragment of its pathway.

- NADP + GDP-L-fucose ⇌ H+ + GDP-4-dehydro-D-rhamnose + NADPH in the cytosol_0. GDP-L-fucose:NADP+ 4-oxidoreductase (3,5-epimerizing) (EC 1.1.1.271), encoded by bacIII-FNE-F8_CDS_5541.
- D-mannose-6-phosphate ⇌ D-Mannose1-phosphate in the cytosol_0. D-Mannose 6-phosphate 1,6-phosphomutase (EC 5.4.2.8), encoded by bacIII-FNE-F8_CDS_6330.
- D-Mannose1-phosphate + GDP ⇌ H+ + Phosphate + GDP-mannose in the cytosol_0. GDP:D-mannose-1-phosphate guanylyltransferase (EC 2.7.7.22), encoded by bacIII-FNE-F8_CDS_8661.
- GDP-mannose → H2O + GDP-4-dehydro-D-rhamnose in the cytosol_0. GDPmannose 4,6-hydro-lyase (EC 4.2.1.47), encoded by bacIII-FNE-F8_CDS_364 or bacIII-FNE-F8_CDS_5542.

Subsystem: Fructose and mannose metabolism